Membrane bioenergetics in an organism or community that the file does not name
Subsystem of NT5049 (franciscozorrilla/melanie_screen_GEMs), a genome-scale metabolic model of an organism or community that the file does not name. It holds 4 reactions and 2 genes.
The model file names no subsystems; reactions are grouped by the subsystem or pathway that their identifiers have in BiGG, VMH, KEGG or MetaCyc, so a group may be only a fragment of its pathway.

1. FMN reductase  NADPH dependent (FMNRy)
   FMN + H+ + NADPH => NADP+ + Flavin mononucleotide reduced  (cytosol)
   Genes: NZ_LR699004_1_2

2. Menaquinol oxidase  71 protons (CYTB_B2)
   2 H+ [cytosol] + 0.5 O2 [cytosol] + Menaquinol 7 [cytosol] => H2O [cytosol] + 2 H+ [extracellular space] + Menaquinone 7 [cytosol]

3. NADH dehydrogenase  Menaquinone 7  no proton (NADH4)
   H+ + NADH + Menaquinone 7 => NAD+ + Menaquinol 7  (cytosol)
   Genes: NZ_LR699004_1_3308

4. Menauinol oxidase  72 protons (CYTB_B3)
   4 H+ [cytosol] + 0.5 O2 [cytosol] + Menaquinol 7 [cytosol] => H2O [cytosol] + 4 H+ [extracellular space] + Menaquinone 7 [cytosol]

Genes: NZ_LR699004_1_2, NZ_LR699004_1_3308